# Limonene and pinene degradation - Sphingobium sp. YBL2
KEGG pathway syb00903
Organism: Sphingobium sp. YBL2 (Prokaryotes > Bacteria > Alphaproteobacteria > Sphingobium)
Genes are placed on KEGG's reference pathway by orthology. The organism may not use every step.
Only part of this genome's gene assignments is listed here.
Class: Metabolism > Metabolism of terpenoids and polyketides

Reactions:
  Perillyl aldehyde => Perillic acid. Perillyl aldehyde + H2O + NAD+ <=> Perillic acid + NADH + H+ (R06366, EC 1.2.1.3). Catalysed by aldehyde dehydrogenase (NAD+): TZ53_01910, TZ53_05665, TZ53_11105, TZ53_18010, TZ53_19615.
  Limonene-1,2-epoxide => Limonene-1,2-diol. Limonene-1,2-epoxide + H2O <=> Limonene-1,2-diol (R05784, EC 3.3.2.8). Catalysed by limonene-1,2-epoxide hydrolase: TZ53_18090, TZ53_18110.
  (4S)-Limonene-1,2-epoxide => (1R,2R,4S)-Limonene-1,2-diol. (4S)-Limonene-1,2-epoxide + H2O <=> (1R,2R,4S)-Limonene-1,2-diol (R09387, EC 3.3.2.8). Catalysed by limonene-1,2-epoxide hydrolase: TZ53_18090, TZ53_18110.
